Glycine and Serine Metabolism in Pantoea dispersa
Subsystem of Pantoea.dispersa_27_model (LanCong07/maize), a genome-scale metabolic model of Pantoea dispersa. It holds 3 reactions and 2 genes.
The model file names no subsystems; reactions are grouped by the subsystem or pathway that their identifiers have in BiGG, VMH, KEGG or MetaCyc, so a group may be only a fragment of its pathway.

1. Glycine C-acetyltransferase, EC 2.3.1.29, 2.3.1.37
   Acetyl-CoA + Glycine ⇌ L-2-Amino-3-oxobutanoate + Coenzyme A  (cytosol)
   Genes: bin2_fa_8
   Rhea 20736, 20737; KEGG R00371; MetaNetX MNXR100313

2. Glycerate kinase, EC 2.7.1.165, 2.7.1.31
   ATP + (R)-Glycerate → D-Glycerate 2-phosphate + ADP + H+  (cytosol)
   Rhea 27377, 27378; KEGG R08572; MetaNetX MNXR100329

3. L-threonine dehydrogenase, EC 1.1.1.103
   Nicotinamide adenine dinucleotide + L-Threonine → L-2-Amino-3-oxobutanoate + H+ + Nicotinamide adenine dinucleotide - reduced  (cytosol)
   Genes: bin2_fa_105 or bin2_fa_8
   Rhea 13161, 13162; KEGG R01465; MetaNetX MNXR103402

Genes: bin2_fa_8, bin2_fa_105